Pathway: Integrated stress response (ISR) signaling pathway - Paenibacillus sp. URB8-2
KEGG pathway paub04156
Organism: Paenibacillus sp. URB8-2 (Prokaryotes > Bacteria > Bacilli > Paenibacillus)
The steps and any description are KEGG's general ones. This genome's genes are matched to them by orthology.
Only part of this genome's gene assignments is listed here.
Class: Cellular Processes > Cell growth and death

[Genes]
PUR_19420: molecular chaperone DnaK [K04043]
dnaK (PUR_37510): molecular chaperone DnaK [K04043]
groL (PUR_10920): chaperonin GroEL [K04077; EC 5.6.1.7]
htpG (PUR_08680): molecular chaperone HtpG [K04079]
